AGORA2 Enterococcus faecalis 7430416 3: Nucleotide salvage pathway
Organism: Enterococcus faecalis 7430416 3
4 reactions and 5 genes.

1. Adenine Phosphoribosyltransferase, EC 2.4.2.7, 2.4.2.8
   Adenine + 5-Phospho-alpha-D-ribose 1-diphosphate → AMP + Diphosphate  (cytosol)
   Genes: QA9_RS08645 or QA9_RS17600
   Rhea 16612; KEGG R00190; MetaNetX MNXR95482

2. Guanine Phosphoribosyltransferase, EC 2.4.2.22, 2.4.2.7, 2.4.2.8
   Guanine + 5-Phospho-alpha-D-ribose 1-diphosphate → GMP + Diphosphate  (cytosol)
   Genes: QA9_RS04580
   Rhea 25427; KEGG R01229; MetaNetX MNXR100409

3. Hypoxanthine Phosphoribosyltransferase (Hypoxanthine), EC 2.4.2.8
   Hypoxanthine + 5-Phospho-alpha-D-ribose 1-diphosphate → IMP + Diphosphate  (cytosol)
   Genes: QA9_RS04580
   Rhea 17976; KEGG R01132; MetaNetX MNXR100752

4. uracil phosphoribosyltransferase, EC 2.4.2.9
   5-Phospho-alpha-D-ribose 1-diphosphate + uracil → Diphosphate + UMP  (cytosol)
   Genes: (QA9_RS11500 or QA9_RS08805) and QA9_RS08805
   KEGG R00966; MetaNetX MNXR105142

Genes: QA9_RS08645, QA9_RS17600, QA9_RS04580, QA9_RS11500, QA9_RS08805